yeast_1 (YeastsModels): Quinone Biosynthesis
Organism: Saccharomyces cerevisiae
17 reactions.

1. 3-(4-hydroxyphenyl-)lactate formation (25)
   3-(4-Hydroxyphenyl)pyruvate + H+ + Nicotinamide adenine dinucleotide - reduced <-> 3-(4-Hydroxyphenyl)lactate + Nicotinamide adenine dinucleotide  (mitochondrion)

2. 4-hydroxycinnamate formation (1206)
   3-(4-Hydroxyphenyl)lactate <-> trans-4-Hydroxycinnamate + H2O  (mitochondrion)

3. p-coumaroyl-CoA formation (339)
   trans-4-Hydroxycinnamate + ATP + Coenzyme A <-> AMP + p-coumaroyl-CoA + Diphosphate  (mitochondrion)
   Evidence: PMID 11583838

4. 4-hydroxybenzoyl-CoA formation (53)
   Coenzyme A + p-coumaroyl-CoA + H2O + Nicotinamide adenine dinucleotide <-> 4-hydroxybenoyl-CoA + Acetyl-CoA + H+ + Nicotinamide adenine dinucleotide - reduced  (mitochondrion)
   Evidence: PMID 11583838

5. 4-hydroxybenzoate formation (54)
   4-hydroxybenoyl-CoA + H2O <-> 4-Hydroxybenzoate + Coenzyme A + H+  (mitochondrion)
   Evidence: PMID 11583838

6. Hydroxybenzoate octaprenyltransferase, mitochondrial (721)
   4-Hydroxybenzoate + all-trans-Hexaprenyl diphosphate <-> 3-Hexaprenyl-4-hydroxybenzoate + Diphosphate  (mitochondrion)

7. S-adenosyl-L-methionine:3-hexaprenyl-4,5-dihydroxylate O-methyltransferase, mitochondrial (32), EC 2.1.1.114
   3-Hexaprenyl-4,5-dihydroxybenzoate + S-Adenosyl-L-methionine <-> 3-Hexaprenyl-4-hydroxy-5-methoxybenzoate + S-Adenosyl-L-homocysteine + H+  (mitochondrion)
   Evidence: PMID 15792955

8. 3-Hexaprenyl-4-hydroxy-5-methoxybenzoate decarboxylase, mitochondrial (36)
   3-Hexaprenyl-4-hydroxy-5-methoxybenzoate <-> 2-Hexaprenyl-6-methoxyphenol + CO2  (mitochondrion)
   Evidence: PMID 15792955

9. 2-Hexaprenyl-6-methoxyphenol monooxygenase, mitochondrial (11), EC 2.1.1.114
   2-Hexaprenyl-6-methoxyphenol + O2 <-> 2-Hexaprenyl-6-methoxy-1,4-benzoquinone + H2O  (mitochondrion)
   Evidence: PMID 15792955

10. 2-hexaprenyl-6-methoxy-1,4-benzoquinone methyltransferase, mitochondrial (12), EC 2.1.1.114
   2-Hexaprenyl-6-methoxy-1,4-benzoquinone + S-Adenosyl-L-methionine <-> 2-hexaprenyl-3-methyl-6-methoxy-1,4-benzoquinone + S-Adenosyl-L-homocysteine + H+  (mitochondrion)
   Evidence: PMID 15792955

11. Quinone oxidoreductase (13), EC 2.1.1.114
   2-hexaprenyl-3-methyl-6-methoxy-1,4-benzoquinone + H+ + O2 <-> 2-hexaprenyl-3-methyl-5-hydroxy-6-methoxy-1,4-benzoquinone  (mitochondrion)

12. hexaprenyldihydroxybenzoate methyltransferase (10), EC 2.1.1.114
   2-hexaprenyl-3-methyl-5-hydroxy-6-methoxy-1,4-benzoquinone + S-Adenosyl-L-methionine <-> S-Adenosyl-L-homocysteine + Ubiquinol-6  (mitochondrion)

13. 3-Hexaprenyl-4,5-dihydroxybenzoate hydroxylase, mitochondrial (45)
   3-Hexaprenyl-4-hydroxybenzoate + 0.5 O2 <-> 3-Hexaprenyl-4,5-dihydroxybenzoate  (cytoplasm)
   Evidence: PMID 15792955

14. Chorismate pyruvate lyase (320)
   chorismate <-> 4-Hydroxybenzoate + Pyruvate  (cytoplasm)

15. geranylgeranyltranstransferase (633)
   Geranylgeranyl diphosphate + Isopentenyl diphosphate <-> all-trans-Pentaprenyl diphosphate + Diphosphate  (cytoplasm)
   Evidence: PMID 15792955

16. trans-pentaprenyltranstransferase, mitochondrial (1067)
   Isopentenyl diphosphate + all-trans-Pentaprenyl diphosphate <-> all-trans-Hexaprenyl diphosphate + Diphosphate  (mitochondrion)
   Evidence: PMID 2198286

17. Quinolinate Synthase (Eukaryotic) (1125)
   2-Amino-3-carboxymuconate semialdehyde <-> H+ + H2O + Quinolinate  (cytoplasm)